One subsystem of Context-specific HBEC model from Recon3D via FASTCORE (MSBIDynamics/HMPV-Host-VBOF), a genome-scale metabolic model of Homo sapiens: 3 reactions and 4 genes.

1. Heme Oxygenase 1, EC 1.14.99.3
   3 Oxygen + 5 H+ + 3 NADPH + Protoheme -> 3 H2O + 3 NADP+ + Biliverdin + Carbon Monoxide + Iron (Fe2+)  (cytoplasm)
   Genes: HMOX1 or HMOX2
   Evidence: PMID 16356137
   Note: TDV (4/28/2004) There are conflicting data on how many moles of NADPH consumed per mole of Biliverdine (Tenhunen 1969, Ryter, 2000). Heme oxygenase is a well known enzyme

2. NAD (P)H Biliverdin Reductase, EC 1.3.1.24
   H+ + NADPH + Biliverdin -> NADP+ + Bilirubin  (cytoplasm)
   Genes: BLVRB or BLVRA
   Evidence: PMID 12456881, 7656592, 8117274

3. UDP-Glucuronosyltransferase 1-10 Precursor, Cytosol
   Bilirubin + Uridine-5'-Diphosphate-Glucuronate <-> Uridine Diphosphate + Mono(Glucosyluronic Acid)Bilirubin  (cytoplasm)
   Evidence: PMID 21749716
   Note: taken from RBC model

Subsystem: Heme degradation